Nitrotoluene degradation in Brachyspira murdochii (strain ATCC 51284 / DSM 12563 / 56-150)
Subsystem of Path2Models BMID000000140436, a genome-scale metabolic model of Brachyspira murdochii (strain ATCC 51284 / DSM 12563 / 56-150). It holds 1 reaction and 3 genes.
The model assigns no subsystems; reactions are grouped by the KEGG pathway of their KEGG reaction, so a group may be only a fragment of its pathway. Arrows are two-way because the pipeline did not curate directions.

1. R08034 (MNXR17778_i), EC 1.12.7.2, 1.12.99.6, 1.2.7.1, 1.2.7.4, 1.2.99.2, 2.1.1.245
   2,4-Diamino-6-nitrotoluene <=> 2,4-Diamino-6-hydroxylaminotoluene  (intracellular)
   Genes: Bmur_1768 or Bmur_1769 or Bmur_2647
   KEGG R08034

Genes: Bmur_1768, Bmur_1769, Bmur_2647